Pentose phosphate pathway in Companilactobacillus paralimentarius DSM 13238 = JCM 10415
Subsystem of Lactobacillus paralimentarius DSM 13238 = JCM 10415 (Tjmoutinho/Lactobacillus), a genome-scale metabolic model of Companilactobacillus paralimentarius DSM 13238 = JCM 10415. It holds 13 reactions and 16 genes.
The model file names no subsystems; reactions are grouped by the subsystem or pathway that their identifiers have in BiGG, VMH, KEGG or MetaCyc, so a group may be only a fragment of its pathway.

1. ATP:D-ribose 5-phosphotransferase (rxn00772_c), EC 2.7.1.15
   ATP + D-Ribose <-> ADP + H+ + ribose-5-phosphate  (cytosol)
   Genes: 1122151_._5_._peg_._1091 or 1122151_._5_._peg_._16

2. ATP:D-ribose-5-phosphate diphosphotransferase (rxn00770_c), EC 2.7.6.1
   ATP + ribose-5-phosphate <-> AMP + H+ + PRPP  (cytosol)
   Genes: 1122151_._5_._peg_._155 or 1122151_._5_._peg_._794

3. Sedoheptulose-7-phosphate:D-glyceraldehyde-3-phosphate glycolaldehyde transferase (rxn01200_c), EC 2.2.1.1
   Glyceraldehyde3-phosphate + Sedoheptulose7-phosphate <-> ribose-5-phosphate + D-Xylulose5-phosphate  (cytosol)
   Genes: 1122151_._5_._peg_._2031 or 1122151_._5_._peg_._2032

4. D-Ribose 1,5-phosphomutase (rxn00778_c), EC 5.4.2.2, 5.4.2.7
   Ribose 1-phosphate <-> ribose-5-phosphate  (cytosol)
   Genes: 1122151_._5_._peg_._116

5. D-Ribulose-5-phosphate 3-epimerase (rxn01116_c), EC 5.1.3.1
   D-Ribulose5-phosphate <-> D-Xylulose5-phosphate  (cytosol)
   Genes: 1122151_._5_._peg_._1731

6. D-Xylulose 5-phosphate D-glyceraldehyde-3-phosphate-lyase (adding phosphate; acetyl-phosphate-forming) (rxn01187_c), EC 4.1.2.22, 4.1.2.9
   Phosphate + D-Xylulose5-phosphate -> H2O + Glyceraldehyde3-phosphate + Acetylphosphate  (cytosol)
   Genes: 1122151_._5_._peg_._409

7. 2-dehydro-3-deoxy-D-gluconate-6-phosphate D-glyceraldehyde-3-phosphate-lyase (rxn03884_c), EC 4.1.2.-, 4.1.2.14
   2-Keto-3-deoxy-6-phosphogluconate <-> Pyruvate + Glyceraldehyde3-phosphate  (cytosol)
   Genes: 1122151_._5_._peg_._619 and 1122151_._5_._peg_._619

8. ATP:2-dehydro-3-deoxy-D-gluconate 6-phosphotransferase (rxn01123_c), EC 2.7.1.178, 2.7.1.45
   ATP + 2-keto-3-deoxygluconate <-> ADP + H+ + 2-Keto-3-deoxy-6-phosphogluconate  (cytosol)
   Genes: 1122151_._5_._peg_._2434

9. Deoxyribokinase (rxn01987_c), EC 2.7.1.15
   ADP + H+ + deoxyribose-5-phosphate <-> ATP + Thyminose  (cytosol)
   Genes: 1122151_._5_._peg_._1091 or 1122151_._5_._peg_._16

10. ATP:D-Gluconate 6-phosphotransferase (rxn01275_c), EC 2.7.1.12
   ATP + GLCN <-> ADP + H+ + 6-Phospho-D-gluconate  (cytosol)
   Genes: 1122151_._5_._peg_._1388 or 1122151_._5_._peg_._1388

11. 6-Phospho-D-gluconate:NADP+ 2-oxidoreductase (decarboxylating) (rxn01115_c), EC 1.1.1.351, 1.1.1.44
   NADP + 6-Phospho-D-gluconate -> NADPH + CO2 + D-Ribulose5-phosphate  (cytosol)
   Genes: 1122151_._5_._peg_._141 or 1122151_._5_._peg_._1781

12. beta-D-Glucose-6-phosphate:NADP+ 1-oxoreductase (rxn01975_c), EC 1.1.1.49
   NADP + beta-D-Glucose 6-phosphate <-> NADPH + H+ + 6-phospho-D-glucono-1-5-lactone  (cytosol)
   Genes: 1122151_._5_._peg_._1481

13. 6-Phospho-D-glucono-1,5-lactone lactonohydrolase (rxn01476_c), EC 3.1.1.31
   H2O + 6-phospho-D-glucono-1-5-lactone -> H+ + 6-Phospho-D-gluconate  (cytosol)
   Genes: 1122151_._5_._peg_._735